One subsystem of L_lactis_3A (DriesClose/Validation-PaRMMoSaHN), a genome-scale metabolic model of an organism or community that the file does not name: 5 reactions and 3 genes.

1. L-arogenate hydro-lyase (decarboxylating; L-phenylalanine-forming), EC 4.2.1.51
   H+ + Pretyrosine => H2O + CO2 + L-Phenylalanine  (cytosol)
   Genes: EABAIN_09510

2. Chorismate pyruvatemutase, EC 5.4.99.5
   Chorismate => Prephenate  (cytosol)
   Genes: EABAIN_09510

3. prephenate hydro-lyase (decarboxylating; phenylpyruvate-forming), EC 4.2.1.51
   H+ + Prephenate => H2O + CO2 + Phenylpyruvate  (cytosol)
   Genes: EABAIN_09510

4. L-arogenate:2-oxoglutarate aminotransferase, EC 2.6.1.78
   Oxaloacetate + Pretyrosine <=> L-Aspartate + Prephenate  (cytosol)
   Genes: EABAIN_00200 or EABAIN_10010

5. L-arogenate:2-oxoglutarate aminotransferase, EC 2.6.1.79
   2-Oxoglutarate + Pretyrosine <=> L-Glutamate + Prephenate  (cytosol)
   Genes: EABAIN_00200 or EABAIN_10010

Subsystem: L-phenylalanine biosynthesis II